De Novo Triacylglycerol Biosynthesis TG(18:0/20:5(5Z,8Z,11Z,14Z,17Z)/22:2(13Z,16Z)) (SMP0018806, PW019681)

Organism: Homo sapiens
Category: Metabolic

Description
A triglyceride (TG, triacylglycerol, TAG, or triacylglyceride) is an ester derived from glycerol and three fatty acids. Triglycerides are the main constituents of body fat in humans and other animals, as well as vegetable fat. They are also present in the blood to enable the bidirectional transference of adipose fat and blood glucose from the liver, and are a major component of human skin oils. (Wikipedia) De novo biosynthesis of triglycerides is also known as the phosphatidic acid pathway, and it is mainly associated with the liver and adipose tissue. All membrane-localized enzymes are coloured dark green in the image. First, dihydroxyacetone phosphate (or glycerone phosphate) from glycolysis is used by the cytosolic enzyme glycerol-3-phosphate dehydrogenase [NAD(+)] to synthesize sn-glycerol 3-phosphate. Second, the mitochondrial outer membrane enzyme glycerol-3-phosphate acyltransferase esterifies an acyl-group to the sn-1 position of sn-glycerol 3-phosphate to form 1-acyl-sn-glycerol 3-phosphate (lysophosphatidic acid or LPA). The next three steps are localized to the endoplasmic reticulum membrane. The enzyme 1-acyl-sn-glycerol-3-phosphate acyltransferase converts LPA into phosphatidic acid (1,2-diacyl-sn-glycerol 3-phosphate) by esterifying an acyl-group to the sn-2 position of the glycerol backbone. Next, magnesium-dependent phosphatidate phosphatase catalyzes the conversion of phosphatidic acid into diacylglycerol. Last, the enzyme diacylglycerol O-acyltransferase synthesizes triacylglycerol from diacylglycerol and a fatty acyl-CoA.

Proteins
Glycerol-3-phosphate acyltransferase 1, mitochondrial (GPAM, Q9HCL2); Glycerol-3-phosphate dehydrogenase [NAD(+)], cytoplasmic (GPD1, P21695); 1-acyl-sn-glycerol-3-phosphate acyltransferase alpha (AGPAT1, Q99943); Diacylglycerol O-acyltransferase 1 (DGAT1, O75907); Phosphatidate phosphatase LPIN1 (LPIN1, Q14693)

Metabolites
Coenzyme A; DG(18:0/20:5(5Z,8Z,11Z,14Z,17Z)/0:0); Dihydroxyacetone phosphate; Docosadienoyl-CoA; Eicosapentaenoyl-CoA; Glycerol 3-phosphate; Hydrogen Ion; LPA(18:0/0:0); NAD; NADH; PA(18:0/20:5(5Z,8Z,11Z,14Z,17Z)); Phosphate; Stearoyl-CoA; TG(18:0/20:5(5Z,8Z,11Z,14Z,17Z)/22:2(13Z,16Z)); Water

Reactions and transport
1. NADH + Dihydroxyacetone phosphate + Hydrogen Ion => NAD + Glycerol 3-phosphate; catalysed by Glycerol-3-phosphate dehydrogenase [NAD(+)], cytoplasmic (GPD1)
2. Stearoyl-CoA + Glycerol 3-phosphate => Coenzyme A + LPA(18:0/0:0); catalysed by Glycerol-3-phosphate acyltransferase 1, mitochondrial (GPAM)
3. Eicosapentaenoyl-CoA + LPA(18:0/0:0) => Coenzyme A + PA(18:0/20:5(5Z,8Z,11Z,14Z,17Z)); catalysed by 1-acyl-sn-glycerol-3-phosphate acyltransferase alpha (AGPAT1)
4. Water + PA(18:0/20:5(5Z,8Z,11Z,14Z,17Z)) => DG(18:0/20:5(5Z,8Z,11Z,14Z,17Z)/0:0) + Phosphate; catalysed by Phosphatidate phosphatase LPIN1 (LPIN1)
5. DG(18:0/20:5(5Z,8Z,11Z,14Z,17Z)/0:0) + Docosadienoyl-CoA => Coenzyme A + TG(18:0/20:5(5Z,8Z,11Z,14Z,17Z)/22:2(13Z,16Z)); catalysed by Diacylglycerol O-acyltransferase 1 (DGAT1)

Linked pathways
Glycolysis via Dihydroxyacetone phosphate

References
PMID 18238778, PMID 21873652, PMID 16214399, PMID 8944226, PMID 24549054, PMID 7772607, PMID 14702039, PMID 17974005